Amino acid metabolism: Valine, Leucine and Isoleucine biosynthesis in an organism or community that the file does not name
Subsystem of JX_bin_40_pep (JianfengLiu1/Biohydrogen_GEMs_iMeta), a genome-scale metabolic model of an organism or community that the file does not name. It holds 3 reactions and 1 gene.
The model file names no subsystems; reactions are grouped by the subsystem or pathway that their identifiers have in BiGG, VMH, KEGG or MetaCyc, so a group may be only a fragment of its pathway.

- (S)-2-Aceto-2-hydroxybutanoate => (R)-3-Hydroxy-3-methyl-2-oxopentanoate in the cytosol. Ketol-acid reductoisomerase, encoded by JX_bin_40_GM000853.
- (R)-3-Hydroxy-3-methyl-2-oxopentanoate + H+ + NADPH => (R)-2,3-Dihydroxy-3-methylpentanoate + NADP+ in the cytosol. Ketol-acid reductoisomerase, (R)-2,3-Dihydroxy-3-methylpentanoate forming, encoded by JX_bin_40_GM000853.
- NAD+ + D-erythro-3-Methylmalate => 2-Oxobutanoate + CO2 + NADH in the cytosol. D-erythro-3-methylmalate: NAD oxidoreductase, no gene assigned.